bin1 (pavan-kumar-s/community_modelling): salicin biosynthesis
Organism: an organism or community that the file does not name
14 reactions and 22 genes.

reaction | equation | compartment | EC | gene rule | PMID
rxn00957_c0: 4-hydroxybenzaldehyde:NAD+ oxidoreductase | H2O + NAD + p-Hydroxybenzaldehyde <=> 2 H+ + NADH + 4-Hydroxybenzoate | cytosol | 1.2.1.28 | NODE_1_812523_814019 or NODE_1_904058_902646 or NODE_1_1200309_1198960 or NODE_1_898772_900193 or NODE_11_68682_67147 or NODE_18_38505_39989 or NODE_18_48292_49734 or NODE_2_403450_401999 or NODE_2_480574_482031 or NODE_2_64478_62970 or NODE_3_53816_52359 or NODE_3_359885_358416 or NODE_3_333777_335240 or NODE_5_69304_67850 or NODE_5_43772_45154 | -
rxn01293_c0: Aromatic alcohol:NAD+ oxidoreductase | NAD + Phenylcarbinol <=> H+ + NADH + Benzaldehyde | cytosol | 1.1.1.90 | NODE_1_874202_873123 | -
rxn01032_c0: Benzaldehyde:NAD+ oxidoreductase | H2O + NAD + Benzaldehyde <=> 2 H+ + NADH + Benzoate | cytosol | 1.2.1.29 | NODE_1_898769_900193 or NODE_1_812523_814019 or NODE_1_904058_902646 or NODE_1_1200309_1198960 or NODE_11_68682_67147 or NODE_18_38505_39989 or NODE_18_48292_49734 or NODE_2_480574_482031 or NODE_2_64478_62970 or NODE_2_403450_401999 or NODE_3_333738_335219 or NODE_3_359912_358443 or NODE_3_53816_52359 or NODE_5_69322_67883 or NODE_5_43772_45154 | -
rxn01597_c0: cyclohexanol:NAD+ oxidoreductase | H+ + NADH + Cyclohexanone <=> NAD + Hexalin | cytosol | 1.1.1.90 | NODE_1_874202_873123 | -
rxn01902_c0: Phenylethylalcohol:NAD+ oxidoreductase | NAD + 2-phenylethanol <=> H+ + NADH + alpha-Tolualdehyde | cytosol | 1.1.1.1 | NODE_1_970365_969364 or NODE_1_874202_873123 or NODE_1_857598_858713 | -
rxn02996_c0: 4-Hydroxyphenylethanol:NAD+ oxidoreductase | NAD + Tyrosol <=> H+ + NADH + 4-Hydroxyphenylacetaldehyde | cytosol | 1.1.1.1 | NODE_1_970365_969364 or NODE_1_874202_873123 or NODE_1_857598_858713 | -
rxn03547_c0: p-Cumic alcohol:NAD+ oxidoreductase | NAD + p-Cumic alcohol <=> H+ + NADH + Cuminaldehyde | cytosol | 1.1.1.90 | NODE_1_874202_873123 | -
rxn03594_c0: 4-Methylbenzyl alcohol:NAD+ oxidoreductase | NAD + 4-Tolylcarbinol <=> H+ + NADH + p-Tolualdehyde | cytosol | 1.1.1.90 | NODE_1_874202_873123 | -
rxn03601_c0: p-Methylbenzaldehyde:NADP+ oxidoreductase | H2O + NADP + p-Tolualdehyde <=> 2 H+ + NADPH + Toluate | cytosol | 1.2.1.28 | NODE_1_904058_902646 or NODE_1_812523_814019 or NODE_1_1200309_1198960 or NODE_1_898772_900193 or NODE_11_68682_67147 or NODE_18_38505_39989 or NODE_2_403450_401999 or NODE_2_480574_482031 or NODE_2_64478_62970 or NODE_3_53816_52359 or NODE_3_359885_358416 or NODE_3_333777_335240 or NODE_5_69304_67850 or NODE_5_43772_45154 | -
rxn03649_c0: Benzyl alcohol dehydrogenase | NAD + 3-methylbenzylalcohol <=> H+ + NADH + m-Tolualdehyde | cytosol | 1.1.1.90 | NODE_1_874202_873123 | -
rxn03935_c0: rxn03935 | H2O + NADP + m-Tolualdehyde <=> 2 H+ + NADPH + m-toluate | cytosol | 1.2.1.28 | NODE_1_904058_902646 or NODE_1_812523_814019 or NODE_1_1200309_1198960 or NODE_1_898772_900193 or NODE_11_68682_67147 or NODE_18_38505_39989 or NODE_2_403450_401999 or NODE_2_480574_482031 or NODE_2_64478_62970 or NODE_3_53816_52359 or NODE_3_359885_358416 or NODE_3_333777_335240 or NODE_5_69304_67850 or NODE_5_43772_45154 | -
rxn03650_c0: rxn03650 | NAD + 2-Methylbenzyl alcohol <=> H+ + NADH + o-Tolualdehyde | cytosol | 1.1.1.90 | NODE_1_874202_873123 | -
rxn03934_c0: rxn03934 | H2O + NADP + o-Tolualdehyde <=> 2 H+ + NADPH + o-Toluate | cytosol | 1.2.1.28 | NODE_1_904058_902646 or NODE_1_812523_814019 or NODE_1_1200309_1198960 or NODE_1_898772_900193 or NODE_11_68682_67147 or NODE_18_38505_39989 or NODE_2_403450_401999 or NODE_2_480574_482031 or NODE_2_64478_62970 or NODE_3_53816_52359 or NODE_3_359885_358416 or NODE_3_333777_335240 or NODE_5_69304_67850 or NODE_5_43772_45154 | -
rxn07482_c0: 3-hydroxybenzaldehyde:NAD+ oxidoreductase | H2O + NAD + 3-Hydroxybenzaldehyde <=> 2 H+ + NADH + 3-Hydroxybenzoate | cytosol | 1.2.1.28 | NODE_1_812523_814019 or NODE_1_904058_902646 or NODE_1_1200309_1198960 or NODE_1_898772_900193 or NODE_11_68682_67147 or NODE_18_38505_39989 or NODE_18_48292_49734 or NODE_2_403450_401999 or NODE_2_480574_482031 or NODE_2_64478_62970 or NODE_3_53816_52359 or NODE_3_359885_358416 or NODE_3_333777_335240 or NODE_5_69304_67850 or NODE_5_43772_45154 | -